One subsystem of Lactobacillus animalis KCTC 3501 = DSM 20602 (Tjmoutinho/Lactobacillus), a genome-scale metabolic model of Ligilactobacillus animalis KCTC 3501 = DSM 20602: 10 reactions and 8 genes.
The model file names no subsystems; reactions are grouped by the subsystem or pathway that their identifiers have in BiGG, VMH, KEGG or MetaCyc, so a group may be only a fragment of its pathway.

1. N-Ribosylnicotinamide:orthophosphate ribosyltransferase, EC 2.4.2.1
   Phosphate + N-Ribosylnicotinamide <=> H+ + Nicotinamide + Ribose 1-phosphate  (cytosol)
   Genes: 930942_._11_._peg_._81

2. Nicotinamide amidohydrolase, EC 3.5.1.19, 3.5.1.4
   H2O + Nicotinamide => NH3 + Niacin  (cytosol)
   Genes: 930942_._11_._peg_._1054

3. Nicotinate D-ribonucleoside:orthophosphate ribosyltransferase, EC 2.4.2.1
   Phosphate + Nicotinate D-ribonucleoside <=> H+ + Niacin + Ribose 1-phosphate  (cytosol)
   Genes: 930942_._11_._peg_._81

4. Nicotinate D-ribonucleotide:diphosphate phosphoribosyltransferase, EC 2.4.2.11
   PPi + Nicotinate ribonucleotide <=> PRPP + Niacin  (cytosol)
   Genes: 930942_._11_._peg_._349

5. Nicotinate-nucleotide:pyrophosphate phosphoribosyltransferase (carboxylating), EC 2.4.2.19
   H+ + PRPP + Quinolinate => CO2 + PPi + Nicotinate ribonucleotide  (cytosol)
   Genes: 930942_._11_._peg_._875

6. ATP:nicotinamide-nucleotide adenylyltransferase, EC 2.7.7.1, 2.7.7.18
   ATP + Nicotinate ribonucleotide <=> PPi + Deamido-NAD  (cytosol)
   Genes: 930942_._11_._peg_._1319 or 930942_._11_._peg_._1319

7. deamido-NAD+:ammonia ligase (AMP-forming), EC 6.3.1.5, 6.3.5.1
   ATP + NH3 + Deamido-NAD => NAD + PPi + AMP + 2 H+  (cytosol)
   Genes: 930942_._11_._peg_._348

8. ATP:N-ribosylnicotinamide 5'-phosphotransferase, EC 2.7.1.22
   ATP + N-Ribosylnicotinamide <=> ADP + H+ + Nicotinamide ribonucleotide  (cytosol)
   Genes: 930942_._11_._peg_._73

9. ATP:nicotinamide-nucleotide adenylyltransferase, EC 2.7.7.1, 2.7.7.18
   ATP + Nicotinamide ribonucleotide <=> NAD + PPi  (cytosol)
   Genes: 930942_._11_._peg_._1319

10. ATP:NAD+ 2'-phosphotransferase, EC 2.7.1.23
   ATP + NAD <=> NADP + ADP + H+  (cytosol)
   Genes: 930942_._11_._peg_._714

Genes: 930942_._11_._peg_._875, 930942_._11_._peg_._1054, 930942_._11_._peg_._1319, 930942_._11_._peg_._81, 930942_._11_._peg_._349, 930942_._11_._peg_._73, 930942_._11_._peg_._714, 930942_._11_._peg_._348

Subsystem: Nicotinate and nicotinamide metabolism